One subsystem of model_thermofilum_v4 (SophiaSantos/DesignOptimizationMicrobialCommunities), a genome-scale metabolic model of an organism or community that the file does not name: 48 reactions and 22 genes.

1. Diphosphate + Adenylyl sulfate => ATP + Sulfate, EC 2.7.7.4
   Diphosphate + Adenylyl sulfate => ATP + Sulfate  (cytoplasmic)

2. ATP + GDP => ADP + GTP, EC 2.7.4.6
   ATP + GDP => ADP + GTP  (cytoplasmic)

3. AMP + H2O => Adenosine + Orthophosphate, EC 3.1.3.5
   AMP + H2O => Adenosine + Orthophosphate  (cytoplasmic)
   Genes: N186_RS01590

4. Adenosine + Orthophosphate <=> Adenine + alpha-D-Ribose 1-phosphate, EC 2.4.2.1
   Adenosine + Orthophosphate <=> alpha-D-Ribose 1-phosphate + Adenine  (cytoplasmic)
   Genes: N186_RS01205 or N186_RS07405 or N186_RS01195 or N186_RS01505

5. Adenine + 2-Deoxy-D-ribose 1-phosphate => Deoxyadenosine + Orthophosphate, EC 2.4.2.1
   2-Deoxy-D-ribose 1-phosphate + Adenine => Deoxyadenosine + Orthophosphate  (cytoplasmic)
   Genes: N186_RS01195 or N186_RS07405 or N186_RS01505 or N186_RS01205

6. Deoxyadenosine + H2O <=> Deoxyinosine + Ammonia, EC 2.1.2.11
   Deoxyadenosine + H2O <=> Ammonia + Deoxyinosine  (cytoplasmic)

7. alpha-D-Ribose 1-phosphate <=> D-Ribose 5-phosphate, EC 5.4.2.7, 5.4.2.2
   alpha-D-Ribose 1-phosphate <=> D-Ribose 5-phosphate  (cytoplasmic)

8. ATP + D-Ribose 5-phosphate <=> AMP + 5-Phospho-alpha-D-ribose 1-diphosphate, EC 2.7.6.1
   D-Ribose 5-phosphate + ATP <=> AMP + 5-Phospho-alpha-D-ribose 1-diphosphate  (cytoplasmic)
   Genes: N186_RS02505 or N186_RS02855

9. Guanine + 5-Phospho-alpha-D-ribose 1-diphosphate => GMP + Diphosphate, EC 2.4.2.7, 2.4.2.8, 2.4.2.22
   Guanine + 5-Phospho-alpha-D-ribose 1-diphosphate => Diphosphate + GMP  (cytoplasmic)
   Genes: N186_RS06525

10. ATP + GMP => ADP + GDP, EC 2.7.4.8
   ATP + GMP => ADP + GDP  (cytoplasmic)

11. GMP + H2O <=> Guanosine + Orthophosphate, EC 3.1.3.5
   H2O + GMP <=> Guanosine + Orthophosphate  (cytoplasmic)
   Genes: N186_RS01590

12. Guanine + alpha-D-Ribose 1-phosphate => Guanosine + Orthophosphate, EC 2.4.2.1, 2.4.2.15
   Guanosine + Orthophosphate => alpha-D-Ribose 1-phosphate + Guanine  (cytoplasmic)
   Genes: N186_RS01195 or N186_RS07405 or N186_RS01505 or N186_RS01205

13. Guanine + 2-Deoxy-D-ribose 1-phosphate <=> Deoxyguanosine + Orthophosphate, EC 2.4.2.1, 2.4.2.4
   2-Deoxy-D-ribose 1-phosphate + Guanine <=> Orthophosphate + Deoxyguanosine  (cytoplasmic)
   Genes: N186_RS07405 or N186_RS01505 or N186_RS01195 or N186_RS01205

14. Guanine + H2O => Xanthine + Ammonia, EC 3.5.4.3
   Guanine + H2O => Ammonia + Xanthine  (cytoplasmic)

15. Hypoxanthine + NAD+ + H2O <=> Xanthine + NADH + H+, EC 1.17.1.4
   Hypoxanthine + NAD+ + H2O <=> Xanthine + NADH + H+  (cytoplasmic)

16. Hypoxanthine + alpha-D-Ribose 1-phosphate => Inosine + Orthophosphate, EC 2.4.2.1, 2.4.2.15
   Hypoxanthine + alpha-D-Ribose 1-phosphate => Inosine + Orthophosphate  (cytoplasmic)
   Genes: N186_RS01195 or N186_RS01505 or N186_RS07405 or N186_RS01205

17. IMP + H2O <=> Inosine + Orthophosphate, EC 3.1.3.99, 3.1.3.5
   IMP + H2O <=> Inosine + Orthophosphate  (cytoplasmic)
   Genes: N186_RS01590

18. ADP-ribose + H2O <=> alpha-D-Ribose 1-phosphate + AMP, EC 2.7.3.3
   ADP-ribose + H2O <=> alpha-D-Ribose 1-phosphate + AMP  (cytoplasmic)

19. Hypoxanthine + 5-Phospho-alpha-D-ribose 1-diphosphate => IMP + Diphosphate, EC 2.4.2.8
   Hypoxanthine + 5-Phospho-alpha-D-ribose 1-diphosphate => Diphosphate + IMP  (cytoplasmic)

20. GTP + IMP + L-Aspartate => GDP + Orthophosphate + N6-(1,2-Dicarboxyethyl)-AMP, EC 6.3.4.4
   L-Aspartate + GTP + IMP => Orthophosphate + GDP + N6-(1,2-Dicarboxyethyl)-AMP  (cytoplasmic)

21. N6-(1,2-Dicarboxyethyl)-AMP <=> Fumarate + AMP, EC 4.3.2.2
   N6-(1,2-Dicarboxyethyl)-AMP <=> Fumarate + AMP  (cytoplasmic)

22. IMP + NAD+ + H2O <=> Xanthosine 5'-phosphate + NADH + H+, EC 1.1.1.205
   IMP + NAD+ + H2O <=> NADH + Xanthosine 5'-phosphate + H+  (cytoplasmic)
   Genes: N186_RS05005

23. ATP + Xanthosine 5'-phosphate + Ammonia => AMP + Diphosphate + GMP, EC 6.3.5.2
   Ammonia + ATP + Xanthosine 5'-phosphate => Diphosphate + AMP + GMP  (cytoplasmic)
   Genes: N186_RS05015

24. ATP + Xanthosine 5'-phosphate + L-Glutamine + H2O => AMP + Diphosphate + GMP + L-Glutamate, EC 6.3.5.2
   L-Glutamine + ATP + H2O + Xanthosine 5'-phosphate => Diphosphate + AMP + L-Glutamate + GMP  (cytoplasmic)
   Genes: N186_RS05015

25. Xanthosine 5'-phosphate + H2O => Xanthosine + Orthophosphate, EC 3.1.3.5
   H2O + Xanthosine 5'-phosphate => Xanthosine + Orthophosphate  (cytoplasmic)
   Genes: N186_RS01590

26. Xanthine + alpha-D-Ribose 1-phosphate => Xanthosine + Orthophosphate, EC 2.4.2.1
   Xanthosine + Orthophosphate => Xanthine + alpha-D-Ribose 1-phosphate  (cytoplasmic)
   Genes: N186_RS01195 or N186_RS01505 or N186_RS01205 or N186_RS07405

27. ITP + H2O => IMP + Diphosphate, EC 3.6.1.8, 3.6.1.66
   ITP + H2O => Diphosphate + IMP  (cytoplasmic)
   Genes: N186_RS00320 or N186_RS05950

28. ATP + AMP => 2 ADP, EC 2.7.4.3
   AMP + ATP => 2 ADP  (cytoplasmic)
   Genes: N186_RS03390 or N186_RS00880 or N186_RS01715

29. dGTP + Pyruvate <=> dGDP + Phosphoenolpyruvate, EC 2.7.1.40
   dGTP + Pyruvate <=> Phosphoenolpyruvate + dGDP  (cytoplasmic)
   Genes: N186_RS02570

30. dATP + Pyruvate <=> dADP + Phosphoenolpyruvate, EC 2.7.1.40
   dATP + Pyruvate <=> dADP + Phosphoenolpyruvate  (cytoplasmic)
   Genes: N186_RS02570

31. GTP + Pyruvate <=> GDP + Phosphoenolpyruvate, EC 2.7.1.40
   GTP + Pyruvate <=> Phosphoenolpyruvate + GDP  (cytoplasmic)
   Genes: N186_RS02570

32. ATP + Pyruvate <=> ADP + Phosphoenolpyruvate, EC 2.7.1.40
   ATP + Pyruvate <=> ADP + Phosphoenolpyruvate  (cytoplasmic)
   Genes: N186_RS02570

33. ATP + dADP <=> ADP + dATP, EC 2.7.4.6
   dADP + ATP <=> ADP + dATP  (cytoplasmic)

34. Thioredoxin + ATP <=> Thioredoxin disulfide + H2O + dATP, EC 1.17.4.2
   ATP + Thioredoxin <=> Thioredoxin disulfide + dATP + H2O  (cytoplasmic)
   Genes: N186_RS02595

35. dGTP + Thioredoxin disulfide + H2O <=> GTP + Thioredoxin, EC 1.17.4.2
   dGTP + Thioredoxin disulfide + H2O <=> GTP + Thioredoxin  (cytoplasmic)
   Genes: N186_RS02595

36. Thioredoxin + ADP => Thioredoxin disulfide + H2O + dADP, EC 1.17.4.1
   ADP + Thioredoxin => dADP + Thioredoxin disulfide + H2O  (cytoplasmic)

37. ATP + dAMP <=> ADP + dADP, EC 2.7.4.3, 2.7.4.11
   dAMP + ATP <=> ADP + dADP  (cytoplasmic)
   Genes: N186_RS03390 or N186_RS01715 or N186_RS00880

38. ATP + dGMP <=> ADP + dGDP, EC 2.7.4.8, 2.7.4.12
   dGMP + ATP <=> ADP + dGDP  (cytoplasmic)

39. Hypoxanthine + 2-Deoxy-D-ribose 1-phosphate => Deoxyinosine + Orthophosphate, EC 2.4.2.1, 2.4.2.4
   Hypoxanthine + 2-Deoxy-D-ribose 1-phosphate => Orthophosphate + Deoxyinosine  (cytoplasmic)
   Genes: N186_RS01195 or N186_RS01505 or N186_RS07405 or N186_RS01205

40. ADP + ATP => Orthophosphate + P1,P4-Bis(5'-adenosyl)tetraphosphate, EC 2.7.7.53
   ADP + ATP => P1,P4-Bis(5'-adenosyl)tetraphosphate + Orthophosphate  (cytoplasmic)
   Genes: N186_RS04105

41. P1,P4-Bis(5'-adenosyl)tetraphosphate + H2O <=> ATP + AMP, EC 3.6.1.61, 3.6.1.17
   P1,P4-Bis(5'-adenosyl)tetraphosphate + H2O <=> AMP + ATP  (cytoplasmic)
   Genes: N186_RS06190

42. ATP + Adenylyl sulfate <=> ADP + 3'-Phosphoadenylyl sulfate, EC 2.7.1.25
   ATP + Adenylyl sulfate <=> ADP + 3'-Phosphoadenylyl sulfate  (cytoplasmic)

43. dAMP + H2O => Deoxyadenosine + Orthophosphate, EC 3.1.3.89, 3.1.3.5
   dAMP + H2O => Deoxyadenosine + Orthophosphate  (cytoplasmic)
   Genes: N186_RS01590 or N186_RS00670

44. Adenine + 5-Phospho-alpha-D-ribose 1-diphosphate => AMP + Diphosphate, EC 2.4.2.7, 2.4.2.8
   Diphosphate + AMP => Adenine + 5-Phospho-alpha-D-ribose 1-diphosphate  (cytoplasmic)
   Genes: N186_RS06525

45. Orthophosphate + ADP <=> ATP + H2O, EC 3.6.1.8, 3.6.1.5, 3.6.1.15
   ADP + Orthophosphate <=> ATP + H2O  (cytoplasmic)
   Genes: N186_RS06170

46. dGTP + H2O => dGMP + Diphosphate
   dGTP + H2O => Diphosphate + dGMP  (cytoplasmic)

47. dGMP + H2O => Deoxyguanosine + Orthophosphate, EC 3.1.3.89, 3.1.3.5
   dGMP + H2O => Orthophosphate + Deoxyguanosine  (cytoplasmic)
   Genes: N186_RS01590 or N186_RS00670

48. ADP-ribose + H2O => AMP + D-Ribose 5-phosphate, EC 3.6.1.53, 3.6.1.21, 3.6.1.13
   ADP-ribose + H2O => D-Ribose 5-phosphate + AMP  (cytoplasmic)
   Genes: N186_RS00245

Subsystem: Purine metabolism